kegg:Folate biosynthesis in Escherichia coli K-12
Subsystem of Escherichia coli str. K-12 substr. MG1655 merged with RP_model_1_1 (brsynth/rptools), a genome-scale metabolic model of Escherichia coli K-12. It holds 8 reactions and 9 genes.
The model file names no subsystems; reactions are grouped by the subsystem or pathway that their identifiers have in BiGG, VMH, KEGG or MetaCyc, so a group may be only a fragment of its pathway.

reaction | equation | compartment | EC | gene rule | PMID
R2E73F0DF | H2O + 7,8-dihydroneopterin 3'-triphosphate -> H(+) + diphosphate + 7,8-dihydroneopterin 3'-phosphate | cytoplasm | 3.6.1.67 | MUTT_ECOLI or NUDB_ECOLI | -
R886517A4 | 7,8-dihydroneopterin 3'-phosphate + H2O -> 7,8-dihydroneopterin + phosphate | cytoplasm | 3.6.1.- | - | -
R74A44969 | 7,8-dihydroneopterin -> glycolaldehyde + 6-hydroxymethyl-7,8-dihydropterin | cytoplasm | 4.1.2.25 | FOLB_ECOLI | -
RC147CBC4 | ATP + 6-hydroxymethyl-7,8-dihydropterin -> H(+) + (7,8-dihydropterin-6-yl)methyl diphosphate + AMP | cytoplasm | 2.7.6.3 | HPPK_ECOLI | -
R5E788AAB | H(+) + (7,8-dihydropterin-6-yl)methyl diphosphate + 4-aminobenzoate -> diphosphate + Dihydropteroate | cytoplasm | 2.5.1.15 | DHPS_ECOLI | -
R35802150 | ATP + L-glutamate + Dihydropteroate -> 2 H(+) + 7,8-dihydrofolate + ADP + phosphate | cytoplasm | 6.3.2.12, 6.3.2.17 | FOLC_ECOLI | -
RF4F5126C | chorismate + L-glutamine -> 4-amino-4-deoxychorismate(1-) + L-glutamate | cytoplasm | 2.6.1.85 | PABA_ECOLI and PABB_ECOLI | -
R6933A465 | 4-amino-4-deoxychorismate(1-) -> H(+) + pyruvate + 4-aminobenzoate | cytoplasm | 4.1.3.38 | PABC_ECOLI | -

Genes: MUTT_ECOLI, NUDB_ECOLI, FOLC_ECOLI, DHPS_ECOLI, PABC_ECOLI, FOLB_ECOLI, HPPK_ECOLI, PABA_ECOLI, PABB_ECOLI